Glycine and Serine Metabolism in an organism or community that the file does not name
Subsystem of SRR9206208.asm1 (Gibbons-Lab/2021_microbiome_course_data), a genome-scale metabolic model of an organism or community that the file does not name. It holds 12 reactions and 17 genes.
The model file names no subsystems; reactions are grouped by the subsystem or pathway that their identifiers have in BiGG, VMH, KEGG or MetaCyc, so a group may be only a fragment of its pathway.

- NADP+ + D-Serine <=> 2-Aminomalonate semialdehyde + H+ + NADPH in the cytosol. D-serine dehydrogenase, encoded by k141_18_29. Rhea 30107, 30108; MetaNetX MNXR97797.
- NADP+ + L-Serine <=> 2-Aminomalonate semialdehyde + H+ + NADPH in the cytosol. L-serine dehydrogenase (EC 1.1.1.276), encoded by k141_18_29. Rhea 21596, 21597; KEGG R06126; MetaNetX MNXR101242.
- ATP + (R)-Glycerate => D-Glycerate 2-phosphate + ADP + H+ in the cytosol. Glycerate kinase (EC 2.7.1.165, 2.7.1.31), encoded by k141_88_50. Rhea 27377, 27378; KEGG R08572; MetaNetX MNXR100329.
- L-Aspartate 4-semialdehyde + H+ + NADH => L-Homoserine + NAD+ in the cytosol. Homoserine dehydrogenase  NADH   irreversible (EC 1.1.1.3), encoded by k141_29_7. Rhea 15757, 15758; KEGG R01773; MetaNetX MNXR100735.
- 3-Phospho-D-glycerate + NAD+ => 3-Phosphohydroxypyruvate + H+ + NADH in the cytosol. Phosphoglycerate dehydrogenase (EC 1.1.1.95), encoded by k141_15_117 or k141_15_61 or k141_20_110 or k141_90_97 or (k141_15_61 and k141_20_110). Rhea 12641, 12642; KEGG R01513; MetaNetX MNXR102527.
- 3-Phosphohydroxypyruvate + L-Glutamate => 2-Oxoglutarate + O-Phospho-L-serine in the cytosol. Phosphoserine transaminase (EC 2.6.1.52), encoded by k141_15_116. Rhea 14329, 14330; KEGG R04173; MetaNetX MNXR103225.
- H2O + O-Phospho-L-serine => Phosphate + L-Serine in the cytosol. Phosphoserine phosphatase (L-serine) (EC 3.1.3.3), encoded by k141_72_145. Rhea 21208, 21209; KEGG R00582; MetaNetX MNXR103260.
- L-Serine + 5,6,7,8-Tetrahydrofolate <=> Glycine + H2O + 5,10-Methylenetetrahydrofolate in the cytosol. Glycine hydroxymethyltransferase, reversible (EC 2.1.2.1), encoded by k141_30_21. Rhea 15481, 15482; KEGG R00945; MetaNetX MNXR100142.
- Acetyl-CoA + Glycine <=> L-2-Amino-3-oxobutanoate + CoA in the cytosol. Glycine C-acetyltransferase (EC 2.3.1.29, 2.3.1.37), encoded by k141_88_117. Rhea 20736, 20737; KEGG R00371; MetaNetX MNXR100313.
- L-Serine => Ammonium + Pyruvate in the cytosol. L-serine deaminase (EC 4.3.1.15, 4.3.1.17, 4.3.1.19), encoded by k141_51_176 or k141_90_178. Rhea 19169, 19170; KEGG R00220, R00223; MetaNetX MNXR104339.
- D-Serine => Ammonium + Pyruvate in the cytosol. D-serine deaminase (EC 4.3.1.18), encoded by k141_51_176. Rhea 13977, 13978; KEGG R00221; MetaNetX MNXR104338.
- NAD+ + L-Threonine => L-2-Amino-3-oxobutanoate + H+ + NADH in the cytosol. L-threonine dehydrogenase (EC 1.1.1.103), encoded by k141_102_203 or k141_102_57 or k141_61_197 or k141_88_118. Rhea 13161, 13162; KEGG R01465; MetaNetX MNXR103402.

Genes: k141_18_29, k141_30_21, k141_88_117, k141_88_50, k141_29_7, k141_15_117, k141_15_61, k141_20_110, k141_90_97, k141_15_116, k141_72_145, k141_51_176, k141_90_178, k141_102_203, k141_102_57, k141_61_197, k141_88_118